Alginate biosynthesis in an organism or community that the file does not name
Subsystem of SRR9205927.asm1 (Gibbons-Lab/2021_microbiome_course_data), a genome-scale metabolic model of an organism or community that the file does not name. It holds 4 reactions and 2 genes.
The model file names no subsystems; reactions are grouped by the subsystem or pathway that their identifiers have in BiGG, VMH, KEGG or MetaCyc, so a group may be only a fragment of its pathway.

1. GDP mannose 6 dehydrogenase (GDPMANNDH)
   GDP-D-mannose + H2O + 2 NAD+ -> GDP D mannuronate + 3 H+ + 2 NADH  (cytosol)
   Genes: k141_97_98

2. Prealginate biosynthesis from KT2440 (PALGSKT)
   5 GDP D mannuronate [cytosol] + H2O [cytosol] -> 5 GDP [cytosol] + 5 H+ [periplasm] + Prealginate KT2440 beta 1 4 linked copolymers of beta D mannuronic acid 5 units [periplasm]

3. O Acetylation of Alginate  5 units   acetyl coa dependent (ALGAC5)
   5 Acetyl-CoA [cytosol] + Prealginate KT2440 beta 1 4 linked copolymers of beta D mannuronic acid 5 units [periplasm] -> Alginate 5 units of D mannuronate completelly acetylated [periplasm] + 5 CoA [cytosol]
   Genes: k141_101_7

4. Alginate secretion  AlgE dependent (ALGSex6)
   Alginate 5 units of D mannuronate completelly acetylated [periplasm] -> Alginate 5 units of D mannuronate completelly acetylated [extracellular space]